Lactobacillus gallinarum strain An101 (Tjmoutinho/Lactobacillus): Pyruvate metabolism
Organism: Lactobacillus gallinarum
9 reactions and 9 genes.
The model file names no subsystems; reactions are grouped by the subsystem or pathway that their identifiers have in BiGG, VMH, KEGG or MetaCyc, so a group may be only a fragment of its pathway.

1. (R)-Lactate:ferricytochrome-c 2-oxidoreductase, EC 1.1.2.4
   2 Cytochrome c3+ + D-Lactate <-> Pyruvate + 2 H+ + 2 Cytochrome c2+  (cytosol)
   Genes: 52242_._8_._peg_._853

2. Pyruvate:oxygen 2-oxidoreductase (phosphorylating), EC 1.2.3.3
   O2 + Phosphate + Pyruvate + H+ -> CO2 + H2O2 + Acetylphosphate  (cytosol)
   Genes: 52242_._8_._peg_._1708

3. diphosphate:acetate phosphotransferase, EC 2.7.2.12
   PPi + Acetate <-> Phosphate + Acetylphosphate  (cytosol)
   Genes: 52242_._8_._peg_._1834

4. (R)-Lactate:NAD+ oxidoreductase, EC 1.1.1.28
   NAD + D-Lactate <-> NADH + Pyruvate + H+  (cytosol)
   Genes: 52242_._8_._peg_._853 or 52242_._8_._peg_._853

5. (S)-Lactate:ferricytochrome-c 2-oxidoreductase, EC 1.1.2.3
   2 Cytochrome c3+ + L-Lactate <-> Pyruvate + 2 H+ + 2 Cytochrome c2+  (cytosol)
   Genes: 52242_._8_._peg_._1123 or 52242_._8_._peg_._598 or 52242_._8_._peg_._993

6. phosphate:oxaloacetate carboxy-lyase (adding phosphate;phosphoenolpyruvate-forming), EC 4.1.1.31
   Phosphate + Oxaloacetate + H+ <-> H2O + CO2 + Phosphoenolpyruvate  (cytosol)
   Genes: 52242_._8_._peg_._403

7. oxaloacetate carboxy-lyase (pyruvate-forming), EC 1.1.1.38, 1.1.1.40, 4.1.1.112
   Oxaloacetate + H+ -> CO2 + Pyruvate  (cytosol)
   Genes: 52242_._8_._peg_._1878

8. (S)-lactate acetaldehyde-lyase (formate-forming), EC 4.1.2.36
   L-Lactate <-> Formate + Acetaldehyde  (cytosol)
   Genes: 52242_._8_._peg_._1497

9. 2-Oxopropanal:NADP+ oxidoreductase, EC 1.2.1.49
   H2O + NADP + 2-Oxopropanal -> NADPH + Pyruvate + 2 H+  (cytosol)

Genes: 52242_._8_._peg_._1708, 52242_._8_._peg_._853, 52242_._8_._peg_._403, 52242_._8_._peg_._1878, 52242_._8_._peg_._1123, 52242_._8_._peg_._598, 52242_._8_._peg_._993, 52242_._8_._peg_._1834, 52242_._8_._peg_._1497